A KEGG organism pathway
Organism: Streptococcus ilei I-G2 (Prokaryotes > Bacteria > Bacilli > Streptococcus)
Projected from a reference pathway through KEGG orthologs, so not all of it need apply to this organism.

Reaction sequence 1
1. L-Serine => O-Acetyl-L-serine. L-Serine + Acetyl-CoA <=> O-Acetyl-L-serine + CoA (R00586, EC 2.3.1.30). Catalysed by serine O-acetyltransferase: N596_05920.
2. O-Acetyl-L-serine + Hydrogen sulfide => L-Cysteine. O-Acetyl-L-serine + Hydrogen sulfide <=> L-Cysteine + Acetate (R00897, EC 2.5.1.47). Catalysed by cysteine synthase: N596_09700.

Further reactions
* 3'-Phosphoadenylyl sulfate => Adenylyl sulfate. 3'-Phosphoadenylyl sulfate + H2O <=> Adenylyl sulfate + Orthophosphate (R00508, EC 3.1.3.7). Catalysed by bifunctional oligoribonuclease and PAP phosphatase NrnA: N596_01930.
* O-Succinyl-L-homoserine + Hydrogen sulfide => Succinate + L-Homocysteine. O-Succinyl-L-homoserine + Hydrogen sulfide <=> L-Homocysteine + Succinate (R01288, EC 2.5.1.48). Catalysed by cystathionine gamma-synthase: N596_04815.
* L-Homoserine => O-Succinyl-L-homoserine. Succinyl-CoA + L-Homoserine <=> CoA + O-Succinyl-L-homoserine (R01777, EC 2.3.1.46). Catalysed by homoserine O-succinyltransferase/O-acetyltransferase: N596_01705.

Name of this pathway: Sulfur metabolism - Streptococcus ilei I-G2
KEGG pathway sig00920
Class: Metabolism > Energy metabolism

Modules complete in this genome
* Cysteine biosynthesis, serine => cysteine (M00021)
